Lactobacillus sp. wkB10 (Tjmoutinho/Lactobacillus): D-Glutamine and D-glutamate metabolism
Organism: Lactobacillus sp. wkB10
3 reactions and 3 genes.
The model file names no subsystems; reactions are grouped by the subsystem or pathway that their identifiers have in BiGG, VMH, KEGG or MetaCyc, so a group may be only a fragment of its pathway.

- L-Glutamate ⇌ D-Glutamate in the cytosol. glutamate racemase (EC 5.1.1.3), encoded by 1545701_._3_._peg_._1522 or 1545701_._3_._peg_._499.
- ATP + D-Glutamate + UDP-N-acetylmuramoyl-L-alanine → ADP + Phosphate + H+ + UDP-N-acetylmuramoyl-L-alanyl-D-glutamate in the cytosol. UDP-N-acetylmuramoyl-L-alanine:D-glutamate ligase(ADP-forming) (EC 6.3.2.9), encoded by 1545701_._3_._peg_._964.
- ATP + L-Alanine + UDP-MurNAc → ADP + Phosphate + H+ + UDP-N-acetylmuramoyl-L-alanine in the cytosol. UDP-N-acetylmuramate:L-alanine ligase (ADP-forming) (EC 6.3.2.8), no gene assigned.